EMBL GEMs Prevotella dentalis DSM 3688: Fatty Acid Degradation
Organism: Prevotella dentalis DSM 3688
3 reactions and 2 genes.
The model file names no subsystems; reactions are grouped by the subsystem or pathway that their identifiers have in BiGG, VMH, KEGG or MetaCyc, so a group may be only a fragment of its pathway.

1. Acyl-CoA dehydrogenase (butanoyl-CoA), EC 1.3.99.2
   Crotonoyl-CoA + H+ + NADH -> Butanoyl-CoA + NAD+  (cytosol)
   Genes: WP_005844575.1

2. Acyl-CoA dehydrogenase (hexanoyl-CoA), EC 1.3.1.44
   H+ + Trans-Hex-2-enoyl-CoA + NADH -> Hexanoyl-CoA (n-C6:0CoA) + NAD+  (cytosol)
   Genes: WP_005844575.1

3. Fatty acid  CoA ligase  tetradecanoate
   ATP + CoA + Tetradecanoate (n-C14:0) -> AMP + Diphosphate + Tetradecanoyl-CoA (n-C14:0CoA)  (cytosol)
   Genes: WP_005843218.1